One subsystem of EMBL GEMs Bradyrhizobium elkanii USDA 76, a genome-scale metabolic model of Bradyrhizobium elkanii USDA 76: 116 reactions and 124 genes.
The model file names no subsystems; reactions are grouped by the subsystem or pathway that their identifiers have in BiGG, VMH, KEGG or MetaCyc, so a group may be only a fragment of its pathway.

1. 2-dehydro-D-gluconate reductase (NADH)
   H+ + NADH + 2-Dehydro-D-gluconate => D-Gluconate + NAD+  (cytosol)
   Genes: JEY66_RS20060

2. 5-dehydro-D-gluconate reductase, EC 1.1.1.69
   5-Dehydro-D-gluconate + H+ + NADPH <=> D-Gluconate + NADP+  (cytosol)
   Genes: JEY66_RS25060

3. Gluconokinase, EC 2.7.1.12
   ATP + D-Gluconate => 6-Phospho-D-gluconate + ADP + H+  (cytosol)
   Genes: JEY66_RS13235

4. 2-dehydro-D-gluconate reductase (NADPH), EC 1.1.1.215
   H+ + NADPH + 2-Dehydro-D-gluconate => D-Gluconate + NADP+  (cytosol)
   Genes: JEY66_RS20060

5. 2hh24dd hydratase
   H2O + 2-Hydroxyhepta-2-4-dienedioate => 2,4-Dihydroxyhept-2-enedioate  (cytosol)
   Genes: hpaH

6. 2,4-dihydroxyhept-2-ene-1,7-dioic acid aldolase, EC 4.1.2.52
   2,4-Dihydroxyhept-2-enedioate => Pyruvate + Succinic semialdehyde  (cytosol)
   Genes: JEY66_RS30670

7. 2-dehydro-3-deoxy-6-phosphogalactonate aldolase, EC 4.1.2.55
   2-Dehydro-3-deoxy-D-galactonate 6-phosphate <=> Glyceraldehyde 3-phosphate + Pyruvate  (cytosol)
   Genes: JEY66_RS22825

8. Methylisocitrate lyase, EC 4.1.3.30
   Methylisocitrate <=> Pyruvate + Succinate  (cytosol)
   Genes: JEY66_RS20745 or aepX or JEY66_RS12965

9. 3-hydroxycinnamate hydroxylase, EC 1.14.13.127
   3-hydroxycinnamic acid + H+ + NADH + O2 => 2,3-dihydroxicinnamic acid + H2O + NAD+  (cytosol)
   Genes: mhpA

10. 2,3-dihydroxycinnamate 1,2-dioxygenase, EC 1.13.11.16
   2,3-dihydroxicinnamic acid + O2 => H+ + 2-hydroxy-6-ketononatrienedioate  (cytosol)

11. 2-hydroxy-6-ketononotrienedioate hydrolase, EC 3.7.1.14
   H2O + 2-hydroxy-6-ketononatrienedioate => Fumarate + H+ + 2-Oxopent-4-enoate  (cytosol)
   Genes: WP_026193089.1

12. 2-oxopent-4-enoate hydratase, EC 4.2.1.80
   H2O + 2-Oxopent-4-enoate => 4-Hydroxy-2-oxopentanoate  (cytosol)
   Genes: JEY66_RS17085 or hpaH

13. 4-hydroxy-2-oxopentanoate aldolase, EC 4.1.3.39
   4-Hydroxy-2-oxopentanoate => Acetaldehyde + Pyruvate  (cytosol)

14. Aldehyde dehydrogenase (acetaldehyde, NAD), EC 1.2.1.5
   Acetaldehyde + H2O + NAD+ => Acetate + 2 H+ + NADH  (cytosol)
   Genes: JEY66_RS10265 or JEY66_RS37510 or JEY66_RS28780 or phnY or adh

15. Aldehyde dehydrogenase (acetaldehyde, NADP), EC 1.2.1.5
   Acetaldehyde + H2O + NADP+ => Acetate + 2 H+ + NADPH  (cytosol)
   Genes: adh

16. 3-(3-hydroxy-phenyl)propionate hydroxylase, EC 1.14.13.127
   3-(3-hydroxy-phenyl)propionate + H+ + NADH + O2 => 3-(2,3-Dihydroxyphenyl)propanoate + H2O + NAD+  (cytosol)
   Genes: mhpA

17. 2,3-dihydroxypheylpropionate 1,2-dioxygenase, EC 1.13.11.16
   3-(2,3-Dihydroxyphenyl)propanoate + O2 => H+ + 2-Hydroxy-6-oxonona-2,4-diene-1,9-dioate  (cytosol)

18. 2-hydroxy-6-ketonona-2,4-dienedioic acid hydrolase, EC 3.7.1.14
   H2O + 2-Hydroxy-6-oxonona-2,4-diene-1,9-dioate => H+ + 2-Oxopent-4-enoate + Succinate  (cytosol)
   Genes: WP_026193089.1

19. Arabinose-5-phosphate isomerase, EC 5.3.1.13
   D-Ribulose 5-phosphate <=> D-Arabinose 5-phosphate  (cytosol)
   Genes: JEY66_RS37880

20. Arbutin 6-phosphate glucohydrolase, EC 3.2.1.86
   Arbutin 6-phosphate + H2O => D-Glucose 6-phosphate + Hydroquinone  (cytosol)
   Genes: JEY66_RS14800

21. Phosphoglucomutase, EC 5.4.2.5
   D-Glucose 1-phosphate <=> D-Glucose 6-phosphate  (cytosol)
   Genes: JEY66_RS00920 or pgm or JEY66_RS11540 or glmM or JEY66_RS29245

22. Alpha,alpha-trehalose-phosphate synthase (UDP-forming), EC 2.4.1.15
   D-Glucose 6-phosphate + UDPglucose => H+ + Alpha,alpha'-Trehalose 6-phosphate + UDP  (cytosol)
   Genes: JEY66_RS08750

23. Trehalose-6-phosphate hydrolase, EC 3.2.1.93
   H2O + Alpha,alpha'-Trehalose 6-phosphate => D-Glucose 6-phosphate + D-Glucose  (cytosol)
   Genes: JEY66_RS01445 or JEY66_RS13215

24. Trehalose-phosphatase, EC 3.1.3.12
   H2O + Alpha,alpha'-Trehalose 6-phosphate => Phosphate + Trehalose  (cytosol)
   Genes: JEY66_RS06685 or JEY66_RS08750 or WP_085964897.1

25. Maltose trehalose isomerase, EC 5.4.99.16
   Trehalose <=> Maltose  (cytosol)
   Genes: JEY66_RS01450 or treS

26. Amylomaltase (maltotriose), EC 2.4.1.25
   Maltose + Maltotriose => D-Glucose + Maltotetraose  (cytosol)
   Genes: malQ

27. Amylomaltase (maltotetraose), EC 2.4.1.25
   Maltose + Maltotetraose => D-Glucose + Maltopentaose  (cytosol)
   Genes: malQ

28. Amylomaltase (maltopentaose), EC 2.4.1.25
   Maltose + Maltopentaose => D-Glucose + Maltohexaose  (cytosol)
   Genes: malQ

29. Amylomaltase (maltohexaose), EC 2.4.1.25
   Maltose + Maltohexaose => D-Glucose + Maltoheptaose  (cytosol)
   Genes: malQ

30. Maltodextrin glucosidase (maltoheptaose), EC 3.2.1.20
   H2O + Maltoheptaose => D-Glucose + Maltohexaose  (cytosol)
   Genes: JEY66_RS01445

31. Maltodextrin glucosidase (maltohexaose), EC 3.2.1.20
   H2O + Maltohexaose => D-Glucose + Maltopentaose  (cytosol)
   Genes: JEY66_RS01445

32. Maltodextrin glucosidase (maltopentaose), EC 3.2.1.74
   H2O + Maltopentaose => D-Glucose + Maltotetraose  (cytosol)
   Genes: JEY66_RS01445

33. Maltodextrin glucosidase (maltotetraose)
   H2O + Maltotetraose => D-Glucose + Maltotriose  (cytosol)
   Genes: JEY66_RS01445

34. Maltodextrin glucosidase (maltotriose), EC 3.2.1.20
   H2O + Maltotriose => D-Glucose + Maltose  (cytosol)
   Genes: JEY66_RS01445

35. Maltooligosyltrehalose synthase (maltotetraose)
   Maltotetraose => Maltosyltrehalose  (cytosol)
   Genes: treY

36. Maltooligosyltrehalose trehalohydrolase (maltosyltrehalose)
   H2O + Maltosyltrehalose => Maltose + Trehalose  (cytosol)
   Genes: treZ

37. Maltooligosyltrehalose synthase (maltopentaose)
   Maltopentaose => Maltotriosyltrehalose  (cytosol)
   Genes: treY

38. Maltooligosyltrehalose trehalohydrolase (maltotriosyltrehalose)
   H2O + Maltotriosyltrehalose => Maltotriose + Trehalose  (cytosol)
   Genes: treZ

39. Maltooligosyltrehalose synthase (maltohexaose)
   Maltohexaose => Maltotetraosyltrehalose  (cytosol)
   Genes: treY

40. Maltooligosyltrehalose trehalohydrolase (maltotetraosyltrehalose)
   H2O + Maltotetraosyltrehalose => Maltotetraose + Trehalose  (cytosol)
   Genes: treZ

41. Maltooligosyltrehalose synthase (maltoheptaose)
   Maltoheptaose => Maltopentaosyltrehalose  (cytosol)
   Genes: treY

42. Maltooligosyltrehalose trehalohydrolase (maltopentaosyltrehalose)
   H2O + Maltopentaosyltrehalose => Maltopentaose + Trehalose  (cytosol)
   Genes: treZ

43. N-acetylmuramate 6-phosphate hydrolase, EC 4.2.1.126
   N-acetylmuramate 6-phosphate + H2O => N-Acetyl-D-glucosamine 6-phosphate + D-Lactate  (cytosol)

44. N-acetylglucosamine-6-phosphate deacetylase, EC 3.5.1.25
   N-Acetyl-D-glucosamine 6-phosphate + H2O => Acetate + D-Glucosamine 6-phosphate  (cytosol)
   Genes: JEY66_RS04515

45. Alcohol dehydrogenase (methanol), EC 1.1.1.244
   Methanol + NAD+ <=> Formaldehyde + H+ + NADH  (cytosol)
   Genes: JEY66_RS09945

46. Alcohol dehydrogenase (glycerol), EC 1.1.1.72
   D-Glyceraldehyde + H+ + NADH <=> Glycerol + NAD+  (cytosol)
   Genes: JEY66_RS15100 or JEY66_RS15400

47. Glycerol kinase, EC 2.7.1.30
   ATP + Glycerol => ADP + Glycerol 3-phosphate + H+  (cytosol)
   Genes: glpK

48. Glycerol-3-phosphate dehydrogenase (NADP), EC 1.1.1.94
   Glycerol 3-phosphate + NADP+ <=> Dihydroxyacetone phosphate + H+ + NADPH  (cytosol)
   Genes: JEY66_RS42715

49. Alcohol dehydrogenase (butanol), EC 1.1.1, 1.1.1.-
   NAD+ + Butanol <=> Butanal + H+ + NADH  (cytosol)
   Genes: psrA or JEY66_RS15100

50. Aldehyde dehydrogenase (butanal, NAD)
   Butanal + H2O + NAD+ => Butyrate (n-C4:0) + 2 H+ + NADH  (cytosol)
   Genes: JEY66_RS37510

51. Aldehyde dehydrogenase (phenylacetaldehyde, NAD), EC 1.2.1.5
   H2O + NAD+ + Phenylacetaldehyde <=> 2 H+ + NADH + Phenylacetic acid  (cytosol)
   Genes: JEY66_RS15095

52. Phenylacetate-CoA ligase, EC 6.2.1.30
   ATP + CoA + Phenylacetic acid => AMP + Phenylacetyl-CoA + Diphosphate  (cytosol)
   Genes: paaK or JEY66_RS16505

53. Ring 1,2-phenylacetyl-CoA epoxidase (NADPH)
   H+ + NADPH + O2 + Phenylacetyl-CoA => H2O + NADP+ + Ring 1,2-epoxyphenylacetyl-CoA  (cytosol)

54. Ring 1,2-epoxyphenylacetyl-CoA isomerase (oxepin-CoA forming)
   Ring 1,2-epoxyphenylacetyl-CoA <=> 2-oxepin-2(3H)-ylideneacetyl-CoA  (cytosol)
   Genes: paaG

55. Oxepin-CoA hydrolase/ 3-oxo-5,6-dehydrosuberyl-CoA semialdehyde dehydrogenase (NADP+)
   2-oxepin-2(3H)-ylideneacetyl-CoA + 2 H2O + NADP+ => 3-oxo-5,6-dehydrosuberyl-CoA + 2 H+ + NADPH  (cytosol)
   Genes: paaZ

56. 3-oxo-5,6-dehydrosuberyl-CoA thiolase, EC 2.3.1.223
   3-oxo-5,6-dehydrosuberyl-CoA + CoA => 2,3-dehydroadipyl-CoA + Acetyl-CoA  (cytosol)
   Genes: JEY66_RS10560 and paaG

57. 2,3-dehydroadipyl-CoA hydratase, EC 4.2.1.17
   2,3-dehydroadipyl-CoA + H2O <=> (3S)-3-Hydroxyadipyl-CoA  (cytosol)
   Genes: JEY66_RS16190 or JEY66_RS15555 or WP_085964858.1

58. 3-hydroxyadipyl-CoA dehydrogenase (NAD+), EC 1.1.1.35
   (3S)-3-Hydroxyadipyl-CoA + NAD+ <=> H+ + NADH + 3-Oxoadipyl-CoA  (cytosol)

59. Aldehyde dehydrogenase (propanal, NADP)
   H2O + NADP+ + Propanal => 2 H+ + NADPH + Propionate (n-C3:0)  (cytosol)
   Genes: adh

60. Acetate-CoA ligase (ADP-forming), EC 6.2.1.13
   ATP + CoA + Propionate (n-C3:0) => ADP + Phosphate + Propanoyl-CoA  (cytosol)
   Genes: WP_018268721.1

61. 2-methylcitrate synthase, EC 2.3.3.5
   H2O + Oxaloacetate + Propanoyl-CoA => 2-Methylcitrate + CoA + H+  (cytosol)

62. 2-methylcitrate dehydratase, EC 4.2.1.79
   2-Methylcitrate => Cis-2-Methylaconitate + H2O  (cytosol)

63. 2-methylisocitrate dehydratase, EC 4.2.1.99
   Cis-2-Methylaconitate + H2O <=> Methylisocitrate  (cytosol)
   Genes: acnA

64. Pyruvate synthase
   2-Oxobutanoate + CoA + Ferredoxin (oxidized form 4:2) <=> CO2 + H+ + Propanoyl-CoA + Ferredoxin (reduced form 4:2)  (cytosol)

65. 3-methyl-2-oxopentanoate dehydrogenase (ferredoxin)
   (S)-3-Methyl-2-oxopentanoate + CoA + Ferredoxin (oxidized form 4:2) <=> CO2 + H+ + 2-Methylbutanoyl-CoA + Ferredoxin (reduced form 4:2)  (cytosol)

66. Phosphate acetyltransferase, EC 2.3.1.8
   Phosphate + Propanoyl-CoA => CoA + Propanoyl phosphate  (cytosol)

67. Propionate kinase, EC 2.7.2.15
   ADP + Propanoyl phosphate <=> ATP + Propionate (n-C3:0)  (cytosol)
   Genes: JEY66_RS06685 or JEY66_RS23480 or WP_085964897.1

68. Allantoate amidohydrolase, EC 3.5.3.9
   Allantoate + 2 H+ + 2 H2O => CO2 + 2 Ammonium + (-)-Ureidoglycolate  (cytosol)
   Genes: WP_050999411.1

69. L-fucose isomerase, EC 5.3.1.3
   D Arabinose <=> D-Ribulose  (cytosol)
   Genes: mutS

70. 6-phospho-beta-glucosidase
   H2O + 6pgg c => D-Glucose 6-phosphate + D-Glucose  (cytosol)
   Genes: JEY66_RS14800

71. 3,5-cyclic-nucleotide phosphodiesterase
   H2O + Cyclic diguanosine monophosphate => H+ + 5-Phosphoguanylyl(3->5)guanosine  (cytosol)
   Genes: WP_016841416.1 or JEY66_RS01145 or JEY66_RS37340 or JEY66_RS36860 or JEY66_RS36065 or JEY66_RS29070 or JEY66_RS15905

72. 2-dehydro-3-deoxygluconokinase, EC 2.7.1.45
   2-Dehydro-3-deoxy-D-gluconate + ATP => 2-Dehydro-3-deoxy-D-gluconate 6-phosphate + ADP + H+  (cytosol)
   Genes: JEY66_RS27035

73. Dihydroxyacetone phosphotransferase, EC 2.7.1.121
   Dihydroxyacetone + Phosphoenolpyruvate => Dihydroxyacetone phosphate + Pyruvate  (cytosol)
   Genes: JEY66_RS39620 and dhaL and dhaM and dhaK and ptsP

74. Deoxyribokinase, EC 2.7.1.15
   ATP + Deoxyribose => 2-Deoxy-D-ribose 5-phosphate + ADP + H+  (cytosol)
   Genes: JEY66_RS40660 or rbsK

75. Deoxyribose-phosphate aldolase, EC 4.1.2.4
   2-Deoxy-D-ribose 5-phosphate => Acetaldehyde + Glyceraldehyde 3-phosphate  (cytosol)

76. D(-)-tartrate dehydratase, EC 4.2.1.81
   D-tartrate => H2O + Oxaloacetate  (cytosol)
   Genes: JEY66_RS17705 or queD

77. Glycerol-2-phosphate phosphatase, EC 3.1.3.19
   Glycerol 2-phosphate + H2O => Glycerol + Phosphate  (cytosol)
   Genes: JEY66_RS38250

78. Galactarate dehydratase, EC 4.2.1.42
   D-Galactarate => 5-Dehydro-4-deoxy-D-glucarate + H2O  (cytosol)
   Genes: garD

79. 5-dehydro-4-deoxyglucarate aldolase, EC 4.1.2.20
   5-Dehydro-4-deoxy-D-glucarate => 2-Hydroxy-3-oxopropanoate + Pyruvate  (cytosol)
   Genes: JEY66_RS30670

80. Hydroxypyruvate isomerase, EC 5.3.1.22
   Hydroxypyruvate <=> 2-Hydroxy-3-oxopropanoate  (cytosol)
   Genes: hyi

81. Tartronate semialdehyde reductase, EC 1.1.1.60
   2-Hydroxy-3-oxopropanoate + H+ + NADH <=> (R)-Glycerate + NAD+  (cytosol)
   Genes: JEY66_RS05270 or JEY66_RS28410 or JEY66_RS25245 or JEY66_RS44290 or WP_026192488.1

82. Galactonate dehydratase, EC 4.2.1.6
   D-Galactonate => 2-Dehydro-3-deoxy-D-galactonate + H2O  (cytosol)
   Genes: JEY66_RS13465 or JEY66_RS22825

83. 2-dehydro-3-deoxygalactonokinase, EC 2.7.1.58
   2-Dehydro-3-deoxy-D-galactonate + ATP => 2-Dehydro-3-deoxy-D-galactonate 6-phosphate + ADP + H+  (cytosol)
   Genes: JEY66_RS22820

84. Glucarate dehydratase, EC 4.2.1.40
   D-Glucarate => 5-Dehydro-4-deoxy-D-glucarate + H2O  (cytosol)
   Genes: gudD

85. Hydroxypyruvate reductase (NADH), EC 1.1.1.81
   H+ + Hydroxypyruvate + NADH => (R)-Glycerate + NAD+  (cytosol)
   Genes: JEY66_RS08110 or JEY66_RS38120 or serA or JEY66_RS00770 or JEY66_RS20060

86. Hydroxypyruvate reductase (NADPH), EC 1.1.1.81
   H+ + Hydroxypyruvate + NADPH => (R)-Glycerate + NADP+  (cytosol)
   Genes: JEY66_RS38120 or JEY66_RS20060

87. Ketoinositol reductase
   Myo-Inositol + NADP+ <=> H+ + NADPH + 2-Inosose  (cytosol)
   Genes: JEY66_RS02745

88. Lactaldehyde dehydrogenase, EC 1.2.1.22
   H2O + L-Lactaldehyde + NAD+ => 2 H+ + L-Lactate + NADH  (cytosol)
   Genes: JEY66_RS37510 or JEY66_RS28780 or adh or JEY66_RS15095 or JEY66_RS15400

89. Lacaldehyde reductase (S-propane-1,2-diol forming), EC 1.1.1.77
   H+ + L-Lactaldehyde + NADH <=> (S)-Propane-1,2-diol + NAD+  (cytosol)
   Genes: JEY66_RS11405 or WP_018269473.1

90. Malate decarboxylating oxidoreductase (decarboxylating), EC 1.1.1.83
   D-Malate + NAD+ => CO2 + NADH + Pyruvate  (cytosol)
   Genes: JEY66_RS38015 or JEY66_RS30990

91. Methylmalonyl-CoA mutase, EC 5.4.99.2
   Succinyl-CoA => (R)-Methylmalonyl-CoA  (cytosol)
   Genes: JEY66_RS23895 or (scpA and JEY66_RS30230)

92. Methylmalonyl-CoA epimerase, EC 5.1.99.1
   (R)-Methylmalonyl-CoA <=> (S)-Methylmalonyl-CoA  (cytosol)
   Genes: mce or JEY66_RS41470

93. Phosphoglycolate phosphatase, EC 3.1.3.18
   2-Phosphoglycolate + H2O => Glycolate + Phosphate  (cytosol)
   Genes: JEY66_RS13605 or JEY66_RS29245 or JEY66_RS27535

94. Glycolate oxidase
   Glycolate + Ubiquinone-8 => Glyoxylate + Ubiquinol-8  (cytosol)
   Genes: JEY66_RS38710 or (JEY66_RS37215 and JEY66_RS37185) or (JEY66_RS37215 and JEY66_RS37185 and glcF)

95. Glycolate oxidase
   Glycolate + Menaquinone 8 => Glyoxylate + Menaquinol 8  (cytosol)
   Genes: JEY66_RS38710 or (JEY66_RS37215 and JEY66_RS37185) or (JEY66_RS37215 and JEY66_RS37185 and glcF)

96. Glycolate oxidase
   2-Demethylmenaquinone 8 + Glycolate => 2-Demethylmenaquinol 8 + Glyoxylate  (cytosol)
   Genes: JEY66_RS38710 or (JEY66_RS37215 and JEY66_RS37185) or (JEY66_RS37215 and JEY66_RS37185 and glcF)

97. Phosphomannomutase, EC 5.4.2.8
   D-Mannose 1-phosphate <=> D-Mannose 6-phosphate  (cytosol)
   Genes: JEY66_RS05695 or JEY66_RS40670

98. Mannose-6-phosphate isomerase, EC 5.3.1.8
   D-Mannose 6-phosphate <=> D-Fructose 6-phosphate  (cytosol)
   Genes: JEY66_RS08545 or JEY66_RS31610 or JEY66_RS05695

99. Mannose 6-phosphate phosphatase
   H2O + D-Mannose 6-phosphate => D-Mannose + Phosphate  (cytosol)
   Genes: WP_016844672.1

100. Hexokinase (D-mannose:ATP), EC 2.7.1.7
   ATP + D-Mannose => ADP + H+ + D-Mannose 6-phosphate  (cytosol)

101. Ribokinase, EC 2.7.1.15
   ATP + D-Ribose => ADP + H+ + Alpha-D-Ribose 5-phosphate  (cytosol)
   Genes: JEY66_RS40660 or rbsK or JEY66_RS12655

102. Sucrose hydrolyzing enzyme, EC 3.2.1.48
   H2O + Sucrose => D-Fructose + D-Glucose  (cytosol)
   Genes: JEY66_RS01445

103. Hexokinase (D-fructose:ATP), EC 2.7.1.4
   ATP + D-Fructose => ADP + D-Fructose 6-phosphate + H+  (cytosol)
   Genes: JEY66_RS11580

104. Taurine dioxygenase, EC 1.14.11.17
   2-Oxoglutarate + O2 + Taurine => Aminoacetaldehyde + CO2 + H+ + Sulfite + Succinate  (cytosol)
   Genes: JEY66_RS01665

105. UDPglucose 4-epimerase, EC 5.1.3.2
   UDPglucose <=> UDPgalactose  (cytosol)
   Genes: JEY66_RS09555 or galE or galE or galE or JEY66_RS16470 or denD or JEY66_RS16745

106. Xylose isomerase, EC 5.3.1.5
   D-Xylose <=> D-Xylulose  (cytosol)

107. Xylulokinase, EC 2.7.1.17
   ATP + D-Xylulose => ADP + H+ + D-Xylulose 5-phosphate  (cytosol)
   Genes: JEY66_RS12525 or JEY66_RS12560

108. L-ribulose-phosphate 4-epimerase, EC 5.1.3.4
   L-Ribulose 5-phosphate <=> D-Xylulose 5-phosphate  (cytosol)
   Genes: JEY66_RS15480

109. L-xylulokinase, EC 2.7.1.53
   ATP + L-Xylulose => ADP + H+ + L-Xylulose 5-phosphate  (cytosol)
   Genes: JEY66_RS12560

110. L-xylulose 5-phosphate 3-epimerase, EC 5.1.3.22
   L-Xylulose 5-phosphate => L-Ribulose 5-phosphate  (cytosol)

111. Formyl-CoA Transferase, EC 2.8.3.16
   Formyl-CoA + Oxalate <=> Formate + Oxalyl-CoA  (cytosol)
   Genes: frc

112. Oxalyl-CoA decarboxylase, EC 4.1.1.8
   H+ + Oxalyl-CoA => CO2 + Formyl-CoA  (cytosol)
   Genes: oxc

113. Gamma-glutamyl-gamma aminobutyric acid dehydrogenase, EC 1.2.1.-
   Gamma-glutamyl-gamma-butyraldehyde + H2O + NADP+ <=> Gamma-glutamyl-gamma aminobutyric acid + 2 H+ + NADPH  (cytosol)
   Genes: JEY66_RS28780

114. Gamma-glutamyl-gamma-aminobutyric acid hydrolase, EC 3.5.1.94
   Gamma-glutamyl-gamma aminobutyric acid + H2O => 4-Aminobutanoate + L-Glutamate  (cytosol)
   Genes: JEY66_RS33465

115. Gamma glutamyl putrescine synthase, EC 6.3.1.11
   ATP + L-Glutamate + Putrescine => ADP + Gamma-glutamyl-putrescine + H+ + Phosphate  (cytosol)
   Genes: JEY66_RS33450

116. Gamma glutamyl putrescine oxidase
   Gamma-glutamyl-putrescine + H2O + O2 => Gamma-glutamyl-gamma-butyraldehyde + Hydrogen peroxide + Ammonium  (cytosol)
   Genes: JEY66_RS32065

Subsystem: Alternate Carbon Metabolism